Cardiolipin Biosynthesis CL(18:0/18:0/18:4(6Z,9Z,12Z,15Z)/16:1(9Z)) (SMP0289773)

Organism: Mus musculus
Category: Metabolite Pathway / Metabolic

Summary
Cardiolipin (CL) is an important component of the inner mitochondrial membrane where it constitutes about 20% of the total lipid composition. It is essential for the optimal function of numerous enzymes that are involved in mitochondrial energy metabolism (Wikipedia). Cardiolipin biosynthesis occurs mainly in the mitochondria, but there also exists an alternative synthesis route for CDP-diacylglycerol that takes place in the endoplasmic reticulum. This second route may supplement this pathway. All membrane-localized enzymes are coloured dark green in the image. First, dihydroxyacetone phosphate (or glycerone phosphate) from glycolysis is used by the cytosolic enzyme glycerol-3-phosphate dehydrogenase [NAD(+)] to synthesize sn-glycerol 3-phosphate. Second, the mitochondrial outer membrane enzyme glycerol-3-phosphate acyltransferase esterifies an acyl-group to the sn-1 position of sn-glycerol 3-phosphate to form 1-acyl-sn-glycerol 3-phosphate (lysophosphatidic acid or LPA). Third, the enzyme 1-acyl-sn-glycerol-3-phosphate acyltransferase converts LPA into phosphatidic acid (PA or 1,2-diacyl-sn-glycerol 3-phosphate) by esterifying an acyl-group to the sn-2 position of the glycerol backbone. PA is then transferred to the inner mitochondrial membrane to continue cardiolipin synthesis. Fourth, magnesium-dependent phosphatidate cytidylyltransferase catalyzes the conversion of PA into CDP-diacylglycerol. Fifth, CDP-diacylglycerol--glycerol-3-phosphate 3-phosphatidyltransferase synthesizes phosphatidylglycerophosphate (PGP). Sixth, phosphatidylglycerophosphatase and protein-tyrosine phosphatase dephosphorylates PGP to form phosphatidylglycerol (PG). Last, cardiolipin synthase catalyzes the synthesis of cardiolipin by transferring a phosphatidyl group from a second CDP-diacylglycerol to PG. It requires a divalent metal cation cofactor.

References
PMID 3027100, PMID 3755721, PMID 3015943, PMID 1721057, PMID 16682971, PMID 16141072